One subsystem of Model Exported from COBRA Toolbox (emilpaulitz/PCM), a genome-scale metabolic model of Arabidopsis thaliana: 7 reactions and 22 genes.

- H2O, water + Fructose 1,6-bisphosphate -> Orthophosphate + 2 H+, proton + D-Fructose 6-phosphate in the chloroplast. D-Fructose-1,6-bisphosphate 1-phosphohydrolase (EC 3.1.3.11), encoded by lcl_NC_062968.1_prot_XP_047975027.1_5462. Rhea 11064, 11065; KEGG R00762; MetaNetX MNXR147046.
- Nicotinamide adenine dinucleotide + Orthophosphate + Glyceraldehyde 3-phosphate <-> Nicotinamide adenine dinucleotide - reduced + H+, proton + 3-Phospho-D-glyceroyl phosphate in the chloroplast. D-glyceraldehyde-3-phosphate:NAD+ oxidoreductase (phosphorylating) (EC 1.2.1.12, 1.2.1.59), encoded by lcl_NC_062970.1_prot_XP_047950914.1_5829. Rhea 10300, 10301; KEGG R01061; MetaNetX MNXR191943.
- Fructose 1,6-bisphosphate <-> 4 H+, proton + Dihydroxyacetone phosphate + Glyceraldehyde 3-phosphate in the chloroplast. D-fructose-1,6-bisphosphate D-glyceraldehyde-3-phosphate-lyase (glycerone-phosphate-forming) (EC 4.1.2.13), encoded by LOC125186428 or LOC125214326 or LOC125214346 or lcl_NC_062967.1_prot_XP_047971265.1_9161 or lcl_NC_062967.1_prot_XP_047971294.1_6702 or lcl_NC_062969.1_prot_XP_047938742.1_1811. Rhea 14729, 14730; KEGG R01068; MetaNetX MNXR153519.
- Adenosine 5-triphosphate + 3-Phosphoglycerate <-> Adenosine 5-diphosphate + 3-Phospho-D-glyceroyl phosphate in the chloroplast. ATP:3-phospho-D-glycerate 1-phosphotransferase (EC 2.7.2.3), encoded by LOC125194092 or lcl_NC_062969.1_prot_XP_047944677.1_5291 or lcl_NC_062970.1_prot_XP_047948073.1_5818 or lcl_NC_062970.1_prot_XP_047948434.1_5817. Rhea 14801, 14802; KEGG R01512; MetaNetX MNXR191159.
- alpha-D-Glucose 6-phosphate <-> D-Fructose 6-phosphate in the chloroplast. alpha-D-Glucose 6-phosphate ketol-isomerase (EC 5.3.1.9), encoded by lcl_NC_062966.1_prot_XP_047961992.1_4663. Rhea 11816, 11817; KEGG R02740; MetaNetX MNXR197739.
- UDP-Glucose + D-Fructose 6-phosphate -> Uridine diphosphate + H+, proton + Sucrose 6'-phosphate in the chloroplast. UDP-glucose:D-fructose-6-phosphate 2-alpha-D-glucosyltransferase (EC 2.4.1.14), encoded by Potri.018G124700 or Potri.018G025100 or Potri.006G064300 or Potri.017G057800 or Potri.013G095500 or Potri.001G317600. Rhea 22172, 22173; KEGG R00766; MetaNetX MNXR152236. Evidence and GPR from Uniprot or BRENDA
- H2O, water + Sucrose 6'-phosphate -> Orthophosphate + 2 H+, proton + Sucrose in the chloroplast. sucrose-6F-phosphate phosphohydrolase (EC 3.1.3.24), encoded by Potri.006G199800 or Potri.008G013300 or Potri.016G066100. Rhea 19289, 19290; KEGG R00805; MetaNetX MNXR146446. Evidence and GPR from Uniprot or BRENDA

Subsystem: MetaCyc:sucrose biosynthesis I (from photosynthesis)